One subsystem of 2015_07_20_model (marichards/methanococcus), a genome-scale metabolic model of an organism or community that the file does not name: 5 reactions and 5 genes.

1. (2R)-O-phospho-3-sulfolactate sulfo-lyase, EC 4.4.1.19
   Sulfite + Phosphoenolpyruvate -> 2R-Phosphosulfolactate  (cytosol)
   Genes: mmp0273

2. (R)-2-phospho-3-sulfolactate phosphohydrolase, EC 3.1.3.71
   H2O + 2R-Phosphosulfolactate -> H + Phosphate + (2R)-3-sulfolactate  (cytosol)
   Genes: mmp0161

3. (R)-2-hydroxyacid:NAD+ oxidoreductase, EC 1.1.1.272
   NAD + (2R)-3-sulfolactate <-> H + NADH + 3-sulfopyruvate  (cytosol)
   Genes: mmp1133

4. sulfopyruvate carboxy-lyase, EC 4.1.1.79
   H + 3-sulfopyruvate -> CO2 + sulfoacetaldehyde  (cytosol)
   Genes: mmp0411 and mmp1689

5. Coenzyme M synthesis
   H2S + H2 + sulfoacetaldehyde -> H2O + CoM  (cytosol)

Genes: mmp0273, mmp0411, mmp1689, mmp1133, mmp0161

Subsystem: Coenzyme M Biosynthesis